One subsystem of SRR9220156.asm1 (Gibbons-Lab/2021_microbiome_course_data), a genome-scale metabolic model of an organism or community that the file does not name: 6 reactions and 12 genes.
The model file names no subsystems; reactions are grouped by the subsystem or pathway that their identifiers have in BiGG, VMH, KEGG or MetaCyc, so a group may be only a fragment of its pathway.

- L 4 Hydroxyglutamate semialdehyde + H2O + NAD+ <-> L erythro 4 Hydroxyglutamate + 2 H+ + NADH in the cytosol. 4HGLSD (EC 1.2.1.88), encoded by k141_207_121.
- Dehydroglycine + H2O + H+ -> Glyoxylate + Ammonium in the cytosol. Dehydroglycine Hydratase, spontaneous (no gene).
- 2 Glyoxylate + H+ -> 2-Hydroxy-3-oxopropanoate + CO2 in the cytosol. Glyoxalate carboligase (EC 4.1.1.47), encoded by k141_113_3 or k141_238_7.
- Glyoxylate + H+ + NADH -> Glycolate + NAD+ in the cytosol. Glycolate dehydrogenase (NAD) (EC 1.1.1.26, 1.1.1.29, 1.1.1.79), encoded by k141_207_112 or k141_275_17 or k141_283_62 or k141_93_27 or (k141_177_44 and k141_177_45) or (k141_177_44 and k141_177_45 and k141_177_46).
- Glyoxylate + H+ + NADPH -> Glycolate + NADP+ in the cytosol. Glycolate dehydrogenase (NADP) (EC 1.1.1.79), encoded by k141_207_112 or k141_275_17.
- ATP + (R)-Glycerate -> 3-Phospho-D-glycerate + ADP + H+ in the cytosol. Glycerate kinase (EC 2.7.1.31), encoded by k141_238_1 or k141_93_26.

Genes: k141_207_121, k141_113_3, k141_238_7, k141_238_1, k141_93_26, k141_207_112, k141_275_17, k141_283_62, k141_93_27, k141_177_44, k141_177_45, k141_177_46

Subsystem: Glyoxylate Metabolism